One subsystem of 471876.6 (emmamglass/PATHGENN), a genome-scale metabolic model of Streptococcus pyogenes NZ131: 5 reactions and 3 genes.
The model file names no subsystems; reactions are grouped by the subsystem or pathway that their identifiers have in BiGG, VMH, KEGG or MetaCyc, so a group may be only a fragment of its pathway.
Identifiers like rhj:HZY79_12550 are KEGG genes, often of other species, which seem to stand in for this genome's matching genes.

reaction | equation | compartment | EC | gene rule | PMID
NAD-dependent threonine 4-phosphate dehydrogenase | NAD + 4-(Phosphonooxy)-threonine ⇌ 2-Amino-3-oxo-4-phosphonooxybutyrate + NADH + H+ | cytosol | 1.1.1.262 | rhj:HZY79_12550 | -
rxn05116 | H+ + 2-Amino-3-oxo-4-phosphonooxybutyrate → 3-Amino-2-oxopropyl phosphate + CO2 | cytosol | - | rhj:HZY79_12550 | -
Rxnbwi-11.D | Pyridoxal + ATP ⇌ Pyridoxal phosphate + ADP + H+ | cytosol | 2.7.1.35 | soz:Spy49_1567c or spg:SpyM3_0849 | -
2.7.1.35 (Plastidal) | Pyridoxol + ATP ⇌ Pyridoxine phosphate + ADP + H+ | cytosol | 2.7.1.-, 2.7.1.35 | soz:Spy49_1567c or spg:SpyM3_0849 | -
2.7.1.35 (Plastidal) | PM + ATP ⇌ Pyridoxamine phosphate + ADP + H+ | cytosol | 2.7.1.35 | soz:Spy49_1567c or spg:SpyM3_0849 | -

Subsystem: Vitamin B6 metabolism